Pathway: Bacterial chemotaxis - Vibrio sp. NTOU-M3
KEGG pathway vio02030
Organism: Vibrio sp. NTOU-M3 (Prokaryotes > Bacteria > other Gammaproteobacteria > Vibrio)
Projected from a reference pathway through KEGG orthologs, so not all of it need apply to this organism.
Only part of this genome's gene assignments is listed here.
Class: Cellular Processes > Cell motility

[Interactions and regulation (reference wiring, genes placed by orthology)]
AB2S62_09105 [cheA]/AB2S62_09930 [cheA]/AB2S62_17995 [cheA] activates AB2S62_09080 [cheB]/AB2S62_09925 [cheB]/AB2S62_18025 [cheB] by phosphorylation.
AB2S62_09080 [cheB]/AB2S62_09925 [cheB]/AB2S62_18025 [cheB] activates and inhibits AB2S62_09100 [mcp] group (AB2S62_09100 [mcp], AB2S62_12410 [mcp], AB2S62_18900 [mcp], AB2S62_19140 [mcp], AB2S62_20705 [mcp]) by demethylation.
AB2S62_09100 [mcp] group activates AB2S62_09105 [cheA]/AB2S62_09930 [cheA]/AB2S62_17995 [cheA].
AB2S62_18020 [cheD] activates AB2S62_09100 [mcp] group.
AB2S62_03890 [cheR]/AB2S62_09085 [cheR]/AB2S62_18015 [cheR] activates and inhibits AB2S62_09100 [mcp] group by methylation.
The complex of fliN + fliM + fliG acts indirectly on pomA.
Maltose activates malE.
D-Ribose activates rbsB.

[Genes]
AB2S62_03890: protein-glutamate O-methyltransferase [K00575; EC 2.1.1.80]
AB2S62_09085: protein-glutamate O-methyltransferase CheR [K00575; EC 2.1.1.80]
AB2S62_18015: protein-glutamate O-methyltransferase CheR [K00575; EC 2.1.1.80]
fliG (AB2S62_10175): flagellar motor switch protein FliG [K02410]
fliM (AB2S62_10145): flagellar motor switch protein FliM [K02416]
fliN (AB2S62_10140): flagellar motor switch protein FliN [K02417]
pomA (AB2S62_10675): chemotaxis protein MotA [K02556]
AB2S62_09100: methyl-accepting chemotaxis protein [K03406]
AB2S62_12410: methyl-accepting chemotaxis protein [K03406]
AB2S62_18900: methyl-accepting chemotaxis protein [K03406]
AB2S62_19140: methyl-accepting chemotaxis protein [K03406]
AB2S62_20705: methyl-accepting chemotaxis protein [K03406]
AB2S62_09105: chemotaxis protein CheA [K03407; EC 2.7.13.3]
AB2S62_09930: chemotaxis protein CheA [K03407; EC 2.7.13.3]
AB2S62_17995: chemotaxis protein CheA [K03407; EC 2.7.13.3]
AB2S62_18020: chemotaxis protein CheD [K03411; EC 3.5.1.44]
AB2S62_09080: chemotaxis response regulator protein-glutamate methylesterase [K03412; EC 3.1.1.61, 3.5.1.44]
AB2S62_09925: chemotaxis response regulator protein-glutamate methylesterase [K03412; EC 3.1.1.61, 3.5.1.44]
AB2S62_18025: chemotaxis response regulator protein-glutamate methylesterase [K03412; EC 3.1.1.61, 3.5.1.44]
malE (AB2S62_16175): maltose/maltodextrin transport system substrate-binding protein [K10108]
rbsB (AB2S62_16230): ribose transport system substrate-binding protein [K10439]
